One subsystem of Sco4, a genome-scale metabolic model of Streptomyces coelicolor A3(2): 6 reactions and 8 genes.

reaction | equation | compartment | EC | gene rule | PMID
vanillate:oxygen oxidoreductase (demethylating) | H+ + O2 + Nicotinamide adenine dinucleotide - reduced + Vanillate -> H2O + Nicotinamide adenine dinucleotide + Formaldehyde + 3,4-Dihydroxybenzoate | cytoplasm | 1.14.13.82 | SCO6680 | -
protocatechuate 3,4-dioxygenase | O2 + 3,4-Dihydroxybenzoate -> 2 H+ + cis,cis-Butadiene-1,2,4-tricarboxylate | cytoplasm | 1.13.11.3 | SCO6699 and SCO6700 | -
3-carboxy-cis,cis-muconate cycloisomerase | H+ + cis,cis-Butadiene-1,2,4-tricarboxylate -> 4-Carboxymuconolactone | cytoplasm | 5.5.1.2 | SCO6698 | -
4-carboxymuconolactone decarboxylase | H+ + 4-Carboxymuconolactone -> CO2 + 5-Oxo-4,5-dihydrofuran-2-acetate | cytoplasm | 4.1.1.44 | SCO6339 or SCO6697 | -
3-oxoadipate enol-lactone hydrolase | H2O + 5-Oxo-4,5-dihydrofuran-2-acetate -> H+ + 3-Oxoadipate | cytoplasm | 3.1.1.24 | SCO6339 or SCO6697 | -
3-oxoadipate CoA-transferase | Succinyl-CoA + 3-Oxoadipate -> 3-Oxoadipyl-CoA + Succinate | cytoplasm | 2.8.3.6 | SCO6702 and SCO6703 | -

Genes: SCO6702, SCO6703, SCO6339, SCO6697, SCO6698, SCO6699, SCO6700, SCO6680

Subsystem: Benzoate Metabolism